Fluorobenzoate degradation in Escherichia coli 2846750
Subsystem of AGORA2 Escherichia coli 2846750, a genome-scale metabolic model of Escherichia coli 2846750, version 2.01. It holds 3 reactions and 1 gene.

reaction | equation | compartment | EC | gene rule | PMID
3FCHDCOR: 3-fluorocyclohexadiene-cis,cis-1,2-diol-1-carboxylate:NAD+oxidoreductase (decarboxylating) | 3-Fluorocyclohexadiene-cis,cis-1,2-diol-1-carboxylate + NAD+ => 3-Fluorocatechol + CO2 + NADH | cytosol | - | WP_004091366.1 | -
4FCHDCOR: 4-fluorocyclohexadiene-cis,cis-1,2-diol-1-carboxylate:NAD+oxidoreductase (decarboxylating) | 4-Fluorocyclohexadiene-cis,cis-1,2-diol-1-carboxylate + NAD+ <=> 4-Fluorocatechol + CO2 + NADH | cytosol | - | WP_004091366.1 | -
5FCHDCOR: 5-Fluorocyclohexadiene-cis,cis-1,2-diol-1-carboxylate:NAD+oxidoreductase (decarboxylating) | 5-Fluorocyclohexadiene-cis,cis-1,2-diol-1-carboxylate + NAD+ <=> 4-Fluorocatechol + CO2 + NADH | cytosol | - | WP_004091366.1 | -